Tyrosine metabolism in Enterococcus faecalis RC73
Subsystem of AGORA2 Enterococcus faecalis RC73, a genome-scale metabolic model of Enterococcus faecalis RC73, version 2.01. It holds 5 reactions and 6 genes.

1. 3-Hydroxy-L-Tyrosine Carboxy-Lyase, EC 4.1.1.28
   L-dopa + H+ => CO2 + Dopamine  (cytosol)
   Genes: 1158678.3.579.peg

2. prephenate dehydrogenase, EC 1.3.1.12
   NAD+ + Prephenate => 3-(4-hydroxyphenyl)pyruvate + CO2 + NADH  (cytosol)
   Genes: 1158678.3.1519_15.peg

3. Tyrosine Transaminase, EC 2.6.1.1, 2.6.1.5, 2.6.1.57, 2.6.1.9
   2-Oxoglutarate + L-tyrosine <=> 3-(4-hydroxyphenyl)pyruvate + L-glutamate  (cytosol)
   Genes: 1158678.3.170_21.peg or 1158678.3.2074_21.peg or 1158678.3.846_21.peg

4. PrephenateNADP+ oxidoreductase(decarboxylating), EC 1.3.1.13
   NADP+ + Prephenate => 3-(4-hydroxyphenyl)pyruvate + CO2 + NADPH  (cytosol)
   Genes: UOE_RS14470

5. L-Tyrosine Carboxy-Lyase, EC 4.1.1.25, 4.1.1.28
   H+ + L-tyrosine => CO2 + Tyramine  (cytosol)
   Genes: 1158678.3.579.peg